BA (cumbof/muODE): methylerythritol phosphate pathway II
Organism: an organism or community that the file does not name
14 reactions and 6 genes.

reaction | equation | compartment | EC | gene rule | PMID
CTP: 2-C-Methyl-D-erythritol 4-phosphate cytidylyltransferase | CTP + 2-C-methyl-D-erythritol4-phosphate <-> PPi + 4--cytidine5-diphospho-2-C-methyl-D-erythritol | cytosol | 2.7.7.60 | AP009256_1_278 | -
ATP:4-(Cytidine 5'-diphospho)-2-C-methyl-D-erythritol 2-phosphotransferase | ATP + 4--cytidine5-diphospho-2-C-methyl-D-erythritol -> H+ + ADP + 2-phospho-4--cytidine5-diphospho-2-C-methyl-D-erythritol | cytosol | 2.7.1.148 | AP009256_1_1670 | -
2-Phospho-4-(cytidine 5'-diphospho)-2-C-methyl-D-erythritol CMP-lyase (cyclizing) | 2-phospho-4--cytidine5-diphospho-2-C-methyl-D-erythritol -> CMP + 2-C-methyl-D-erythritol2-4-cyclodiphosphate | cytosol | 4.6.1.12 | - | -
(E)-4-hydroxy-3-methylbut-2-en-1-yl-diphosphate:protein-disulfide | 2-C-methyl-D-erythritol2-4-cyclodiphosphate + Protein dithiol -> H2O + 1-Hydroxy-2-methyl-2-butenyl 4-diphosphate + Protein disulfide | cytosol | 1.17.7.1 | AP009256_1_1200 | -
isopentenyl-diphosphate:NAD(P)+ oxidoreductase | H+ + NADPH + 1-Hydroxy-2-methyl-2-butenyl 4-diphosphate -> H2O + NADP + Isopentenyldiphosphate | cytosol | 1.17.7.4 | AP009256_1_1123 | -
Isopentenyl-diphosphate delta3-delta2-isomerase | Isopentenyldiphosphate <-> DMAPP | cytosol | 5.3.3.2 | - | -
1-hydroxy-2-methyl-2-(E)-butenyl 4-diphosphate reductase (dmpp) | H2O + NAD + DMAPP -> H+ + NADH + 1-Hydroxy-2-methyl-2-butenyl 4-diphosphate | cytosol | 1.17.7.4 | AP009256_1_1123 | -
dimethyallyl diphosphate:NADP+ oxidoreductase | H+ + NADPH + 1-Hydroxy-2-methyl-2-butenyl 4-diphosphate -> H2O + NADP + DMAPP | cytosol | 1.17.7.4 | AP009256_1_1123 | -
isopentenyl-diphosphate:NAD+ oxidoreductase | H+ + NADH + 1-Hydroxy-2-methyl-2-butenyl 4-diphosphate -> H2O + NAD + Isopentenyldiphosphate | cytosol | 1.17.7.4 | AP009256_1_1123 | -
(E)-4-hydroxy-3-methylbut-2-enyl-diphosphate synthase | 2 H+ + 2-C-methyl-D-erythritol2-4-cyclodiphosphate + 2 Reducedferredoxin -> H2O + 1-Hydroxy-2-methyl-2-butenyl 4-diphosphate + 2 Oxidizedferredoxin | cytosol | 1.17.7.3 | AP009256_1_1200 | -
1-Deoxy-D-xylulose-5-phosphate pyruvate-lyase (carboxylating) | H+ + Pyruvate + Glyceraldehyde3-phosphate -> CO2 + 1-deoxy-D-xylulose5-phosphate | cytosol | 2.2.1.7 | AP009256_1_532 | -
1-Deoxy-D-xylulose-5-phosphate isomeroreductase | NADP + 2-C-methyl-D-erythritol4-phosphate <-> H+ + NADPH + 1-deoxy-D-xylulose5-phosphate | cytosol | 1.1.1.267 | AP009256_1_1201 | -
dTDP-4-amino-4,6-dideoxy-D-glucose acetyltransferase | Acetyl-CoA + dTDP-4-amino-4,6-dideoxy-D-galactose -> H+ + CoA + dTDP-4-acetamido-4,6-dideoxy-D-galactose | cytosol | 4.6.1.12 | - | -
Isopentenyl phosphate isomerase | Isopentenyl phosphate <-> DMAP | cytosol | 5.3.3.2 | - | -